One subsystem of Shewanella_oneidensis_MR-1_SEED_model (yw595/SEED), a genome-scale metabolic model of Shewanella oneidensis: 3 reactions and 2 genes.

- Phosphate + H+ + D-Xylulose5-phosphate → H2O + Glyceraldehyde3-phosphate + Acetylphosphate in the cytosol. D-Xylulose 5-phosphate D-glyceraldehyde-3-phosphate-lyase (EC 4.1.2.9), encoded by peg.3436.
- Phosphate + H+ + D-fructose-6-phosphate ⇌ H2O + Acetylphosphate + D-Erythrose4-phosphate in the cytosol. D-Fructose-6-phosphate D-erythrose-4-phosphate-lyase (EC 4.1.2.9), encoded by peg.3436.
- NAD + D-Lactate ⇌ NADH + Pyruvate + H+ in the cytosol. (R)-Lactate:NAD+ oxidoreductase (EC 1.1.1.28), encoded by peg.926.

Genes: peg.3436, peg.926

Subsystem: Fermentations: Lactate